Membrane Lipid Metabolism in Bifidobacterium asteroides PRL2011
Subsystem of Bifidobacterium_asteroides_PRL2011GF (mSoraya/microbial_interactions), a genome-scale metabolic model of Bifidobacterium asteroides PRL2011. It holds 24 reactions and 2 genes.
The model file names no subsystems; reactions are grouped by the subsystem or pathway that their identifiers have in BiGG, VMH, KEGG or MetaCyc, so a group may be only a fragment of its pathway.

- 2 Acetyl-CoA <=> Acetoacetyl-CoA + CoA in the cytosol. Acetyl-CoA C-acetyltransferase (EC 2.3.1.9), no gene assigned.
- Acetoacetyl-CoA + H+ + NADH <=> (S)-3-Hydroxybutanoyl-CoA + NAD+ in the cytosol. 3-hydroxyacyl-CoA dehydrogenase (acetoacetyl-CoA) (EC 1.1.1.35), encoded by WP_015022614.1 or WP_015022632.1.
- (S)-3-Hydroxybutanoyl-CoA + NAD+ => Acetoacetyl-CoA + H+ + NADH in the cytosol. 3-hydroxyacyl-CoA dehydrogenase (acetoacetyl-CoA) (EC 1.1.1.35), no gene assigned.
- Acetyl-CoA + Butanoyl-CoA <=> 3-Oxohexanoyl-CoA + CoA in the cytosol. Acetyl-CoA C-acyltransferase (butanoyl-CoA) (r) (EC 2.3.1.9), no gene assigned.
- 3-Oxohexanoyl-CoA + H+ + NADH <=> (S)-3-Hydroxyhexanoyl-CoA + NAD+ in the cytosol. 3-hydroxyacyl-CoA dehydrogenase (3-oxohexanoyl-CoA) (EC 1.1.1.35), encoded by WP_015022614.1 or WP_015022632.1.
- (S)-3-Hydroxyhexanoyl-CoA <=> H2O + Trans-Hex-2-enoyl-CoA in the cytosol. 3-hydroxyacyl-CoA dehydratase (3-hydroxyhexanoyl-CoA) (EC 4.2.1.74), no gene assigned.
- FAD + Hexanoyl-CoA (n-C6:0CoA) <=> FADH2 + Trans-Hex-2-enoyl-CoA in the cytosol. Acyl-CoA dehydrogenase (hexanoyl-CoA) (EC 1.3.99.3), no gene assigned.
- Acetyl-CoA + Hexanoyl-CoA (n-C6:0CoA) <=> 3-Oxooctanoyl-CoA + CoA in the cytosol. Acetyl-CoA C-acyltransferase (hexanoyl-CoA) (r) (EC 2.3.1.9), no gene assigned.
- 3-Oxooctanoyl-CoA + H+ + NADH <=> (S)-3-Hydroxyoctanoyl-CoA + NAD+ in the cytosol. 3-hydroxyacyl-CoA dehydrogenase (3-oxooctanoyl-CoA) (EC 1.1.1.35), encoded by WP_015022614.1 or WP_015022632.1.
- (S)-3-Hydroxyoctanoyl-CoA <=> H2O + Trans-Oct-2-enoyl-CoA in the cytosol. 3-hydroxyacyl-CoA dehydratase (3-hydroxyoctanoyl-CoA) (EC 4.2.1.74), no gene assigned.
- FAD + Octanoyl-CoA (n-C8:0CoA) <=> FADH2 + Trans-Oct-2-enoyl-CoA in the cytosol. Acyl-CoA dehydrogenase (octanoyl-CoA) (EC 1.3.99.3), no gene assigned.
- Acetyl-CoA + Tetradecanoyl-CoA (n-C14:0CoA) <=> 3-Oxohexadecanoyl-CoA + CoA in the cytosol. Acetyl-CoA C-acyltransferase (tetradecanoyl-CoA) (r) (EC 2.3.1.9), no gene assigned.
- 3-Oxohexadecanoyl-CoA + H+ + NADH <=> (S)-3-Hydroxyhexadecanoyl-CoA + NAD+ in the cytosol. 3-hydroxyacyl-CoA dehydrogenase (3-oxohexadecanoyl-CoA) (EC 1.1.1.35), encoded by WP_015022614.1 or WP_015022632.1.
- (S)-3-Hydroxyhexadecanoyl-CoA <=> H2O + Trans-Hexadec-2-enoyl-CoA in the cytosol. 3-hydroxyacyl-CoA dehydratase (3-hydroxyhexadecanoyl-CoA) (EC 4.2.1.74), no gene assigned.
- Hexadecenoyl-CoA (n-C16:1CoA) <=> Trans-Hexadec-2-enoyl-CoA in the cytosol. 3-cis-2-trans-enoyl-CoA isomerase (EC 5.3.3.8), no gene assigned.
- Acetyl-CoA + ATP + Bicarbonate => ADP + H+ + Malonyl-CoA + Phosphate in the cytosol. Acetyl-CoA carboxylase (EC 6.4.1.2), no gene assigned.
- 3-Oxodecanoyl-CoA + H+ + NADH <=> (S)-3-Hydroxydecanoyl-CoA + NAD+ in the cytosol. 3-hydroxyacyl-CoA dehydrogenase (3-oxodecanoyl-CoA) (EC 1.1.1.35), encoded by WP_015022614.1 or WP_015022632.1.
- (S)-3-Hydroxydecanoyl-CoA + NAD+ => 3-Oxodecanoyl-CoA + H+ + NADH in the cytosol. 3-hydroxyacyl-CoA dehydrogenase (3-oxodecanoyl-CoA) (EC 1.1.1.35), no gene assigned.
- 3-Oxododecanoyl-CoA + H+ + NADH <=> (S)-3-Hydroxydodecanoyl-CoA + NAD+ in the cytosol. 3-hydroxyacyl-CoA dehydrogenase (3-oxododecanoyl-CoA) (EC 1.1.1.35), encoded by WP_015022614.1 or WP_015022632.1.
- (S)-3-Hydroxydodecanoyl-CoA + NAD+ => 3-Oxododecanoyl-CoA + H+ + NADH in the cytosol. 3-hydroxyacyl-CoA dehydrogenase (3-oxododecanoyl-CoA) (EC 1.1.1.35), no gene assigned.
- 3-Oxotetradecanoyl-CoA + H+ + NADH <=> (S)-3-Hydroxytetradecanoyl-CoA + NAD+ in the cytosol. 3-hydroxyacyl-CoA dehydrogenase (3-oxotetradecanoyl-CoA) (EC 1.1.1.35), encoded by WP_015022614.1 or WP_015022632.1.
- (S)-3-Hydroxytetradecanoyl-CoA + NAD+ => 3-Oxotetradecanoyl-CoA + H+ + NADH in the cytosol. 3-hydroxyacyl-CoA dehydrogenase (3-oxotetradecanoyl-CoA) (EC 1.1.1.35), no gene assigned.
- 3-Oxooctadecanoyl-CoA + H+ + NADH <=> (S)-3-Hydroxyoctadecanoyl-CoA + NAD+ in the cytosol. 3-hydroxyacyl-CoA dehydrogenase (3-oxooctadecanoyl-CoA), peroxisomal (EC 1.1.1.35), encoded by WP_015022614.1 or WP_015022632.1.
- (S)-3-Hydroxyoctadecanoyl-CoA + NAD+ => 3-Oxooctadecanoyl-CoA + H+ + NADH in the cytosol. 3-hydroxyacyl-CoA dehydrogenase (3-oxooctadecanoyl-CoA) (EC 1.1.1.35), no gene assigned.